Cardiolipin Biosynthesis CL(14:0/15:0/i-24:0/a-25:0) (PW201352)

Organism: Homo sapiens
Category: Metabolic

Reactions among these elements
1. Dihydroxyacetone phosphate + NADH => Glycerol 3-phosphate + NAD; catalysed by Glycerol-3-phosphate dehydrogenase [NAD(+)], cytoplasmic (GPD1)
2. CDP-DG(14:0/15:0) + Glycerol 3-phosphate => PGP(14:0/15:0) + Cytidine monophosphate; catalysed by CDP-diacylglycerol--glycerol-3-phosphate 3-phosphatidyltransferase, mitochondrial
3. Tetradecanoyl-CoA  + Glycerol 3-phosphate => Coenzyme A + LysoPA(14:0/0:0); catalysed by Glycerol-3-phosphate acyltransferase (GPAM), glycerol-3-phosphate acyltransferase
4. LysoPA(14:0/0:0) + Pentadecanoyl-CoA => Coenzyme A + PA(14:0/15:0); catalysed by 1-Acyl-sn-glycerol-3-phosphate acyltransferase epsilon

Proteins
Glycerol-3-phosphate dehydrogenase [NAD(+)], cytoplasmic (GPD1, P21695); 1-Acyl-sn-glycerol-3-phosphate acyltransferase epsilon (AGPAT5, Q9NUQ2); Phosphatidate cytidylyltransferase 2 (CDS2, O95674); CDP-diacylglycerol--glycerol-3-phosphate 3-phosphatidyltransferase, mitochondrial (PGS1, Q32NB8); Phosphatidylglycerophosphatase and protein-tyrosine phosphatase 1 (PTPMT1, Q8WUK0); Cardiolipin synthase (CRLS1, Q9UJA2); Glycerol-3-phosphate acyltransferase

Genes in the diagram
GPAM

Metabolites
CDP-DG(14:0/15:0); CDP-DG(i-24:0/a-25:0); Coenzyme A; Cytidine monophosphate; Cytidine triphosphate; Dihydroxyacetone phosphate; Glycerol 3-phosphate; Hydrogen Ion; LysoPA(14:0/0:0); NAD; NADH; PA(14:0/15:0); Pentadecanoyl-CoA; PG(16:0/16:0); PGP(14:0/15:0); Phosphate; Pyrophosphate; Tetradecanoyl-CoA ; Water

Description
Cardiolipin (CL) is an important component of the inner mitochondrial membrane where it constitutes about 20% of the total lipid composition. It is essential for the optimal function of numerous enzymes that are involved in mitochondrial energy metabolism (Wikipedia). Cardiolipin biosynthesis occurs mainly in the mitochondria, but there also exists an alternative synthesis route for CDP-diacylglycerol that takes place in the endoplasmic reticulum. This second route may supplement this pathway. All membrane-localized enzymes are coloured dark green in the image. First, dihydroxyacetone phosphate (or glycerone phosphate) from glycolysis is used by the cytosolic enzyme glycerol-3-phosphate dehydrogenase [NAD(+)] to synthesize sn-glycerol 3-phosphate. Second, the mitochondrial outer membrane enzyme glycerol-3-phosphate acyltransferase esterifies an acyl-group to the sn-1 position of sn-glycerol 3-phosphate to form 1-acyl-sn-glycerol 3-phosphate (lysophosphatidic acid or LPA). Third, the enzyme 1-acyl-sn-glycerol-3-phosphate acyltransferase converts LPA into phosphatidic acid (PA or 1,2-diacyl-sn-glycerol 3-phosphate) by esterifying an acyl-group to the sn-2 position of the glycerol backbone. PA is then transferred to the inner mitochondrial membrane to continue cardiolipin synthesis. Fourth, magnesium-dependent phosphatidate cytidylyltransferase catalyzes the conversion of PA into CDP-diacylglycerol. Fifth, CDP-diacylglycerol--glycerol-3-phosphate 3-phosphatidyltransferase synthesizes phosphatidylglycerophosphate (PGP). Sixth, phosphatidylglycerophosphatase and protein-tyrosine phosphatase dephosphorylates PGP to form phosphatidylglycerol (PG). Last, cardiolipin synthase catalyzes the synthesis of cardiolipin by transferring a phosphatidyl group from a second CDP-diacylglycerol to PG. It requires a divalent metal cation cofactor.

References
PMID 16678169, PMID 21173190, PMID 22409430, PMID 16460752